One subsystem of GCF_016458805.1 (allons42/eBiota), a genome-scale metabolic model of an organism or community that the file does not name: 9 reactions and 6 genes.
The model file names no subsystems; reactions are grouped by the subsystem or pathway that their identifiers have in BiGG, VMH, KEGG or MetaCyc, so a group may be only a fragment of its pathway.

1. Menaquinone:FAD oxidoreductase
   FADH2 + Menaquinone 8 => FAD + Menaquinol 8  (cytosol)
   Genes: WP_175760714.1 or (WP_175760714.1 and WP_199568892.1)

2. Quinon:iron(III) oxidoreductase
   2 Fe3+ [extracellular space] + Ubiquinol [cytosol] => 2 Fe2+ [extracellular space] + 2 H+ [extracellular space] + Ubiquinone [cytosol]

3. NADH dehydrogenase
   3 H+ [cytosol] + NADH [cytosol] + Ubiquinone [cytosol] => NAD+ [cytosol] + 2 H+ [extracellular space] + Ubiquinol [cytosol]
   Genes: WP_096507616.1

4. Periplasmic Cytochromes Intracellular cytochrome electron transfer (proton coupled, 1 H+ in)
   H+ [cytosol] + Ferricytochrome c [cytosol] + Periplasmic cytochromes c type - reduced [periplasm] => H+ [periplasm] + Ferrocytochrome C [cytosol] + Periplasmic cytochromes c type oxidized [periplasm]
   Genes: WP_124825925.1

5. Ferredoxin NADH linked hydrogenase
   3 H+ + NADH + Ferredoxin (reduced form 4:2) => 2 H2 + NAD+ + Ferredoxin (oxidized form 4:2)  (cytosol)
   Genes: WP_096507616.1 or WP_124830377.1

6. Ferredoxin NADPH linked hydrogenase
   2 H2 + NADP+ + Ferredoxin (oxidized form 4:2) <=> 3 H+ + NADPH + Ferredoxin (reduced form 4:2)  (cytosol)
   Genes: WP_124830377.1

7. NAD:FAD oxidoreductase
   FADH2 + 2 NAD+ + Ferredoxin (reduced form 4:2) <=> FAD + 2 NADH + Ferredoxin (oxidized form 4:2)  (cytosol)
   Genes: WP_199568892.1

8. Rubredoxin oxidoreductase
   NADH + 2 Rubredoxin oxidized => H+ + NAD+ + 2 Rubredoxin reduced  (cytosol)
   Genes: WP_004186709.1

9. Rubredoxin oxygen reductase
   4 H+ + O2 + 4 Rubredoxin reduced => 2 H2O + 4 Rubredoxin oxidized  (cytosol)
   Genes: WP_004186709.1

Subsystem: Energy Metabolism